Primary bile acid biosynthesis in Pseudomonas aeruginosa
Subsystem of Pseudomonas_aeruginosa_T6313_SEED_model (liaochen1988/Source_code_for_Pseudomonas_Metabolomics_Paper), a genome-scale metabolic model of Pseudomonas aeruginosa. It holds 7 reactions and 10 genes.
The model file names no subsystems; reactions are grouped by the subsystem or pathway that their identifiers have in BiGG, VMH, KEGG or MetaCyc, so a group may be only a fragment of its pathway.

- H2O + Taurochenodeoxycholate ⇌ Taurine + Chenodiol in the cytosol_0. chenodeoxycholoyltaurine amidohydrolase (EC 3.5.1.24, 3.5.1.74), encoded by fig|287.6629.peg.4950 or fig|287.6629.peg.6478 or fig|287.6629.peg.6532 or fig|287.6629.peg.5906.
- H2O + Taurocholate ⇌ Taurine + Cholate in the cytosol_0. Taurocholate amidohydrolase (EC 3.5.1.24), encoded by fig|287.6629.peg.6478 or fig|287.6629.peg.4950 or fig|287.6629.peg.6532 or fig|287.6629.peg.5906.
- H2O + Choloyl-CoA ⇌ CoA + 2 H+ + Cholate in the cytosol_0. choloyl-CoA hydrolase (EC 3.1.2.27), encoded by fig|287.6629.peg.5016.
- H2O + Glycocholate ⇌ Glycine + Cholate in the cytosol_0. Glycocholate amidohydrolase (EC 3.5.1.24), encoded by fig|287.6629.peg.4950 or fig|287.6629.peg.6478 or fig|287.6629.peg.6532 or fig|287.6629.peg.5906.
- H2O + Glycochenodeoxycholate ⇌ Glycine + Chenodiol in the cytosol_0. Glycochenodeoxycholate amidohydrolase (EC 3.5.1.24), encoded by fig|287.6629.peg.5906 or fig|287.6629.peg.6532 or fig|287.6629.peg.4950 or fig|287.6629.peg.6478.
- NAD + 3alpha,7alpha,12alpha,24-Tetrahydroxy-5beta-cholestanoyl-CoA ⇌ NADH + H+ + 3alpha,7alpha,12alpha-Trihydroxy-5beta-24-oxocholestanoyl-CoA in the cytosol_0. 3alpha 7alpha 12alpha 24 tetrahydroxy 5beta cholestanoyl CoA NAD oxidoreductase (EC 1.1.1.35), encoded by fig|287.6629.peg.4067 or fig|287.6629.peg.6166 or fig|287.6629.peg.2131 or fig|287.6629.peg.3954 or fig|287.6629.peg.2876.
- NAD + 3alpha,7alpha,24-Trihydroxy-5beta-cholestanoyl-CoA ⇌ NADH + H+ + 3alpha,7alpha-Dihydroxy-5beta-24-oxocholestanoyl-CoA in the cytosol_0. 3alpha 7alpha 24 trihydroxy 5beta cholestanoyl CoA NAD oxidoreductase (EC 1.1.1.35), encoded by fig|287.6629.peg.3954 or fig|287.6629.peg.2876 or fig|287.6629.peg.2131 or fig|287.6629.peg.4067 or fig|287.6629.peg.6166.

Genes: fig|287.6629.peg.4950, fig|287.6629.peg.6478, fig|287.6629.peg.6532, fig|287.6629.peg.5906, fig|287.6629.peg.5016, fig|287.6629.peg.4067, fig|287.6629.peg.6166, fig|287.6629.peg.2131, fig|287.6629.peg.3954, fig|287.6629.peg.2876